AGORA 1.03 Faecalibacterium prausnitzii SL3/3: Vitamin B12 metabolism
Organism: Faecalibacterium prausnitzii SL3/3
33 reactions and 27 genes.

- ATP + Cobinamide + H+ <=> Adenosyl cobinamide + triphosphate(5-) in the cytosol. Cobinamide adenyltransferase (EC 2.5.1.17), encoded by g.2830.peg.1248.
- Adenosyl cobinamide + ATP => Adenosyl cobinamide phosphate + ADP + H+ in the cytosol. Adenosyl cobinamide kinase (EC 2.7.1.156), encoded by g.2830.peg.1759.
- Adenosyl cobinamide phosphate + GTP + H+ => Adenosine-GDP-cobinamide + Diphosphate in the cytosol. Adenosyl cobinamide phosphate guanyltransferase (EC 2.7.7.62), encoded by 657322.3.peg.2783.
- Adenosine-GDP-cobinamide + N1-(alpha-D-ribosyl)-5,6-dimethylbenzimidazole => Adenosylcobalamin + GMP + H+ in the cytosol. Adenosylcobalamin 5-phosphate synthase (EC 2.7.8.26), encoded by 657322.3.peg.2782.
- Adenosyl cobinamide + GTP => Adenosyl cobinamide phosphate + GDP + H+ in the cytosol. Adenosyl cobinamide kinase (GTP), encoded by g.2830.peg.1759.
- S-Adenosyl-L-methionine + cobalt-precorrin 3 => S-Adenosyl-L-homocysteine + cobalt-precorrin 4 in the cytosol. precorrin-3B C17-methyltransferase (EC 2.1.1.131), encoded by 657322.3.peg.2788 or 657322.3.peg.2789.
- S-Adenosyl-L-methionine + cobalt-precorrin 4 => S-Adenosyl-L-homocysteine + cobalt-precorrin 5 + H+ in the cytosol. precorrin-4 C11-methyltransferase (EC 2.1.1.133), encoded by 657322.3.peg.2790.
- cobalt-precorrin 5 + H2O => acetaldehyde + Cobalt-precorrin-5b + H+ in the cytosol. Precorrin-5 C1-methyltransferase, step 1, encoded by g.2830.peg.1498.
- S-Adenosyl-L-methionine + Cobalt-precorrin-5b => S-Adenosyl-L-homocysteine + cobalt-precorrin 6 in the cytosol. Precorrin-5 C1-methyltransferase, step 2, encoded by g.2830.peg.1683.
- cobalt-precorrin 6 + H+ + NADPH => cobalt-dihydro-precorrin 6 + NADP+ in the cytosol. precorrin-6A reductase (EC 1.3.1.54), encoded by 657322.3.peg.2787.
- 2 S-Adenosyl-L-methionine + cobalt-dihydro-precorrin 6 => 2 S-Adenosyl-L-homocysteine + CO2 + cobalt-precorrin 8 + H+ in the cytosol. precorrin-6Y C5,15-methyltransferase (decarboxylating) (EC 2.1.1.132), encoded by 657322.3.peg.2786.
- cobalt-precorrin 8 <=> Cobyrinate in the cytosol. precorrin-8X methylmutase (EC 5.4.99.60), encoded by 657322.3.peg.2776.
- 2 ATP + Cobyrinate + 2 L-glutamine + H2O => 2 ADP + Cob(II)yrinate a,c diamide + 2 L-glutamate(1-) + H+ + Diphosphate in the cytosol. Cob(II)yrinate a,c-diamide synthase (glutamine-hydrolysing), encoded by 657322.3.peg.2785.
- 2 Cob(II)yrinate a,c diamide + NADH => 2 Cob(I)yrinate a,c diamide + H+ + NAD+ in the cytosol. cob(II)yrinic acid a,c-diamide reductase, encoded by 657322.3.peg.2674.
- ATP + Cob(I)yrinate a,c diamide + H+ => Adenosyl cobyrinate diamide + triphosphate(5-) in the cytosol. cob(I)yrinic acid a,c-diamide adenosyltransferase (EC 2.5.1.17), encoded by 657322.3.peg.2674.
- Adenosyl cobyrinate diamide + 4 ATP + 4 L-glutamine + 4 H2O => adenosyl-cobyric acid + 4 ADP + 4 L-glutamate(1-) + 4 H+ + 4 phosphate in the cytosol. adenosylcobyric acid synthase (glutamine-hydrolysing) (EC 6.3.5.10), encoded by 657322.3.peg.2777.
- adenosyl-cobyric acid + 1-Aminopropan-2-ol + ATP => Adenosyl cobinamide + ADP + H+ + phosphate in the cytosol. adenosylcobinamide-phosphate synthase (EC 6.3.1.10), encoded by g.2830.peg.1804.
- adenosyl-cobyric acid + D-1-Aminopropan-2-ol O-phosphate + ATP => Adenosyl cobinamide phosphate + ADP + H+ + phosphate in the cytosol. adenosylcobinamide-phosphate synthase (EC 6.3.1.10), encoded by 657322.3.peg.2779.
- 2 S-Adenosyl-L-methionine + Coproporphyrinogen III => 2 CO2 + 2 5-Deoxyadenosine + 2 L-methionine + Protoporphyrinogen IX in the cytosol. Oxygen Independent coproporphyrinogen-III oxidase (EC 1.3.98.3, 1.3.99.22), no gene assigned.
- 3 Fumarate + Protoporphyrinogen IX => Protoporphyrin + 3 Succinate in the cytosol. protoporphyrinogen oxidase (anaerobic) (EC 1.3.3.4), no gene assigned.
- S-Adenosyl-L-methionine + Precorrin 3B => S-Adenosyl-L-homocysteine + 3 H+ + Precorrin 4 in the cytosol. precorrin-3B C17-methyltransferase (EC 2.1.1.131), encoded by g.2830.peg.1250.
- S-Adenosyl-L-methionine + Precorrin 4 => S-Adenosyl-L-homocysteine + H+ + Precorrin 5 in the cytosol. precorrin-4 C11-methyltransferase (EC 2.1.1.133), encoded by g.2830.peg.1054.
- H+ + NADPH + Precorrin 6A => NADP+ + Precorrin 6B in the cytosol. precorrin-6A reductase (EC 1.3.1.54), encoded by g.2830.peg.1329.
- 2 S-Adenosyl-L-methionine + Precorrin 6B => 2 S-Adenosyl-L-homocysteine + CO2 + 2 H+ + Precorrin 8 in the cytosol. precorrin-6Y C5,15-methyltransferase (decarboxylating) (EC 2.1.1.132), encoded by g.2830.peg.1901 or g.2830.peg.1901.
- H+ + Precorrin 8 => Hydrogenobyrinate in the cytosol. precorrin-8X methylmutase (EC 5.4.99.61), encoded by g.2830.peg.1017.
- 2 ATP + 2 L-glutamine + H2O + Hydrogenobyrinate => 2 ADP + 2 L-glutamate(1-) + H+ + Hydrogenobyrinate a,c diamide + Diphosphate in the cytosol. Hydrogenobyrinate  <=> Hydrogenobyrinate a,c diamide, encoded by g.2830.peg.1238.
- N1-(5-Phospho-alpha-D-ribosyl)-5,6-dimethylbenzimidazole + H2O => phosphate + N1-(alpha-D-ribosyl)-5,6-dimethylbenzimidazole in the cytosol. alpha-ribazole 5-phosphate phosphatase (EC 3.1.3.73), encoded by g.2830.peg.393.
- H+ + L-Threonine O-3-phosphate => D-1-Aminopropan-2-ol O-phosphate + CO2 in the cytosol. threonine-phosphate decarboxylase, encoded by g.2830.peg.1939.
- 2 S-Adenosyl-L-methionine + Uroporphyrinogen III => 2 S-Adenosyl-L-homocysteine + dihydrosirohydrochlorin + H+ in the cytosol. uroporphyrinogen methyltransferase (EC 2.1.1.107), no gene assigned.
- Co2+ + dihydrosirohydrochlorin => cobalt-precorrin 2 + 3 H+ in the cytosol. sirohydrochlorin cobaltochelatase (EC 4.99.1.3), encoded by 657322.3.peg.2795.
- dihydrosirohydrochlorin + NAD+ => H+ + NADH + sirohydrochlorin in the cytosol. sirohydrochlorin dehydrogenase (NAD) (EC 1.3.1.76), no gene assigned.
- Co2+ + sirohydrochlorin => cobalt-precorrin 2 + H+ in the cytosol. sirohydrochlorin cobaltochelatase, irreversible, encoded by g.2830.peg.1881.
- Fe2+ + sirohydrochlorin => 3 H+ + Siroheme in the cytosol. sirohydrochlorin ferrochelatase (EC 4.99.1.4), no gene assigned.

Genes: 657322.3.peg.2783, g.2830.peg.1804, 657322.3.peg.2779, 657322.3.peg.2777, g.2830.peg.1759, 657322.3.peg.2782, g.2830.peg.1248, 657322.3.peg.2788, 657322.3.peg.2789, 657322.3.peg.2790, g.2830.peg.1498, g.2830.peg.1683, 657322.3.peg.2786, 657322.3.peg.2787, 657322.3.peg.2776, 657322.3.peg.2674, 657322.3.peg.2785, g.2830.peg.1054, g.2830.peg.1250, g.2830.peg.1329, g.2830.peg.1901, g.2830.peg.1017, g.2830.peg.1238, g.2830.peg.393, 657322.3.peg.2795, g.2830.peg.1881, g.2830.peg.1939